One subsystem of Path2Models BMID000000142230, a genome-scale metabolic model of Sinorhizobium meliloti (strain BL225C): 2 reactions and 9 genes.
The model assigns no subsystems; reactions are grouped by the KEGG pathway of their KEGG reaction, so a group may be only a fragment of its pathway. Arrows are two-way because the pipeline did not curate directions.

- H(+) + NADH(2-) + dioxygen + p-cumate <=> cis-5,6-dihydroxy-4-isopropylcyclohexa-1,3-dienecarboxylate + NAD(+) in the intracellular. R05247 (EC 1.13.11.-, 1.14.12.-), encoded by SinmeB_0404 or SinmeB_2356 or SinmeB_4105 or SinmeB_4106 or SinmeB_5873 or SinmeB_5874.
- 2-Hydroxy-5-methyl-cis,cis-muconate <=> 5-methyl-2-oxo-3-hexene-1,6-dioate in the intracellular. 2-Hydroxy-5-methyl-cis,cis-muconate 2-Oxo-5-methyl-cis-muconate isomerase (EC 5.3.2.-), encoded by SinmeB_1782 or SinmeB_4460 or SinmeB_6139.

Subsystem: Xylene degradation